One subsystem of SRR22360833_bin.13 (ParkinsonLab/Chicken_microbiome), a genome-scale metabolic model of an organism or community that the file does not name: 11 reactions and 1 gene.

1. Adenosine:phosphate alpha-D-ribosyltransferase, EC 2.4.2.1
   Phosphate + Adenosine ⇌ Adenine + Ribose 1-phosphate  (cytosol)
   Genes: k141_193792_6334_5552

2. Deoxyadenosine:orthophosphate ribosyltransferase, EC 2.4.2.1
   Phosphate + Deoxyadenosine ⇌ Adenine + deoxyribose-1-phosphate  (cytosol)
   Genes: k141_193792_6334_5552

3. Deoxyguanosine:orthophosphate ribosyltransferase, EC 2.4.2.1
   Phosphate + Deoxyguanosine ⇌ Guanine + deoxyribose-1-phosphate  (cytosol)
   Genes: k141_193792_6334_5552

4. guanosine:phosphate alpha-D-ribosyltransferase, EC 2.4.2.1
   Phosphate + Guanosine ⇌ Ribose 1-phosphate + Guanine  (cytosol)
   Genes: k141_193792_6334_5552

5. inosine:phosphate alpha-D-ribosyltransferase, EC 2.4.2.1
   Phosphate + Inosine ⇌ Ribose 1-phosphate + HYXN  (cytosol)
   Genes: k141_193792_6334_5552

6. Deoxyinosine:orthophosphate ribosyltransferase, EC 2.4.2.1
   Phosphate + Deoxyinosine ⇌ HYXN + deoxyribose-1-phosphate  (cytosol)
   Genes: k141_193792_6334_5552

7. deoxyuridine:orthophosphate 2-deoxy-D-ribosyltransferase, EC 2.4.2.1
   Phosphate + Deoxyuridine ⇌ Uracil + deoxyribose-1-phosphate  (cytosol)
   Genes: k141_193792_6334_5552

8. purine-nucleoside:phosphate ribosyltransferase, EC 2.4.2.1
   Phosphate + Nebularine ⇌ Ribose 1-phosphate + Purine  (cytosol)
   Genes: k141_193792_6334_5552

9. N-Ribosylnicotinamide:orthophosphate ribosyltransferase, EC 2.4.2.1
   Phosphate + N-Ribosylnicotinamide → H+ + Ribose 1-phosphate + Nicotinamide  (cytosol)
   Genes: k141_193792_6334_5552

10. Nicotinate D-ribonucleoside:orthophosphate ribosyltransferase, EC 2.4.2.1
   Phosphate + Nicotinate D-ribonucleoside → H+ + Ribose 1-phosphate + Niacin  (cytosol)
   Genes: k141_193792_6334_5552

11. Xanthosine:orthophosphate ribosyltransferase, EC 2.4.2.1
   Phosphate + Xanthosine → Ribose 1-phosphate + XAN  (cytosol)
   Genes: k141_193792_6334_5552

Subsystem: salinosporamide A biosynthesis